Glycine, serine and threonine metabolism in Lacticaseibacillus rhamnosus LRHMDP2
Subsystem of Lactobacillus rhamnosus LRHMDP2 (Tjmoutinho/Lactobacillus), a genome-scale metabolic model of Lacticaseibacillus rhamnosus LRHMDP2. It holds 19 reactions and 22 genes.
The model file names no subsystems; reactions are grouped by the subsystem or pathway that their identifiers have in BiGG, VMH, KEGG or MetaCyc, so a group may be only a fragment of its pathway.

- ATP + L-Aspartate <-> ADP + 4-Phospho-L-aspartate in the cytosol. ATP:L-aspartate 4-phosphotransferase (EC 2.7.2.4), encoded by 1203258_._5_._peg_._1850 or 1203258_._5_._peg_._618.
- NADPH + H+ + 4-Phospho-L-aspartate -> NADP + Phosphate + L-Aspartate4-semialdehyde in the cytosol. L-Aspartate-4-semialdehyde:NADP+ oxidoreductase (phosphorylating) (EC 1.2.1.11), encoded by 1203258_._5_._peg_._1848 or 1203258_._5_._peg_._1848.
- NAD + L-Homoserine <-> NADH + H+ + L-Aspartate4-semialdehyde in the cytosol. L-Homoserine:NAD+ oxidoreductase (EC 1.1.1.3), encoded by 1203258_._5_._peg_._617 or 1203258_._5_._peg_._617.
- NADP + L-Homoserine <-> NADPH + H+ + L-Aspartate4-semialdehyde in the cytosol. L-Homoserine:NADP+ oxidoreductase (EC 1.1.1.3), encoded by 1203258_._5_._peg_._617 or 1203258_._5_._peg_._617.
- ATP + Glycerate <-> ADP + H+ + 3-Phosphoglycerate in the cytosol. ATP:(R)-glycerate 3-phosphotransferase (EC 2.7.1.31), encoded by 1203258_._5_._peg_._265.
- NAD + 3-Phosphoglycerate <-> NADH + H+ + 3-Phosphonooxypyruvate in the cytosol. 3-Phospho-D-glycerate:NAD+ 2-oxidoreductase (EC 1.1.1.95), encoded by 1203258_._5_._peg_._2882.
- NADP + Glycerate <-> NADPH + H+ + Hydroxypyruvate in the cytosol. D-Glycerate:NADP+ 2-oxidoreductase (EC 1.1.1.79, 1.1.1.81), encoded by 1203258_._5_._peg_._2560 or 1203258_._5_._peg_._2560.
- NAD + Glycerate <-> NADH + H+ + Hydroxypyruvate in the cytosol. D-Glycerate:NAD+ 2-oxidoreductase (EC 1.1.1.26, 1.1.1.29, 1.1.1.81), encoded by 1203258_._5_._peg_._2560 or 1203258_._5_._peg_._2560 or 1203258_._5_._peg_._2560.
- ATP + L-Homoserine <-> ADP + H+ + O-Phospho-L-homoserine in the cytosol. ATP:L-homoserine O-phosphotransferase (EC 2.7.1.39), encoded by 1203258_._5_._peg_._615.
- H2O + O-Phospho-L-homoserine -> Phosphate + L-Threonine in the cytosol. O-phospho-L-homoserine phosphate-lyase (adding water;L-threonine-forming) (EC 4.2.3.1, 4.2.99.2), encoded by 1203258_._5_._peg_._616.
- Glycine + L-Arginine <-> Ornithine + Glycocyamine in the cytosol. L-Arginine:glycine amidinotransferase (EC 2.1.4.1), encoded by 1203258_._5_._peg_._100 or 1203258_._5_._peg_._116 or 1203258_._5_._peg_._1268.
- NADP + Choline <-> NADPH + H+ + Betaine aldehyde in the cytosol. rxn12191 (EC 1.1.1.-, 1.1.1.1), encoded by 1203258_._5_._peg_._1305 or 1203258_._5_._peg_._422.
- NAD + Choline <-> NADH + H+ + Betaine aldehyde in the cytosol. choline dehydrogenase (EC 1.1.1.1), encoded by 1203258_._5_._peg_._1305 or 1203258_._5_._peg_._422.
- H2O + Cystathionine -> NH3 + L-Cysteine + 2-Oxobutyrate in the cytosol. L-cystathionine cysteine-lyase (deaminating; 2-oxobutanoate-forming) (EC 4.4.1.1), encoded by 1203258_._5_._peg_._244.
- L-Serine -> NH3 + Pyruvate in the cytosol. L-serine ammonia-lyase (EC 4.2.1.13, 4.3.1.17, 4.3.1.19), encoded by 1203258_._5_._peg_._1723 and 1203258_._5_._peg_._1724.
- NAD + Dihydrolipolprotein <-> NADH + H+ + Lipoylprotein in the cytosol. dihydrolipoylprotein:NAD+ oxidoreductase (EC 1.8.1.4), encoded by 1203258_._5_._peg_._1700 or 1203258_._5_._peg_._1700.
- H2O + Glycine + 5-10-Methylenetetrahydrofolate <-> L-Serine + Tetrahydrofolate in the cytosol. 5,10-Methylenetetrahydrofolate:glycine hydroxymethyltransferase (EC 2.1.2.1), encoded by 1203258_._5_._peg_._1681.
- L-Serine + Indoleglycerol phosphate -> H2O + L-Tryptophan + Glyceraldehyde3-phosphate in the cytosol. L-serine hydro-lyase [adding 1-C-(indol-3-yl)glycerol 3-phosphate; L-tryptophan and glyceraldehyde-3-phosphate-forming] (EC 4.2.1.20), encoded by 1203258_._5_._peg_._1873 and 1203258_._5_._peg_._1874.
- Tetrahydrofolate + S-Aminomethyldihydrolipoylprotein -> NH3 + 5-10-Methylenetetrahydrofolate + Dihydrolipolprotein in the cytosol. S-aminomethyldihydrolipoylprotein:(6S)-tetrahydrofolate aminomethyltransferase (ammonia-forming) (EC 2.1.2.10), encoded by 1203258_._5_._peg_._1700 or 1203258_._5_._peg_._2852.

Genes: 1203258_._5_._peg_._1723, 1203258_._5_._peg_._1724, 1203258_._5_._peg_._1700, 1203258_._5_._peg_._1850, 1203258_._5_._peg_._618, 1203258_._5_._peg_._265, 1203258_._5_._peg_._1681, 1203258_._5_._peg_._617, 1203258_._5_._peg_._1848, 1203258_._5_._peg_._2560, 1203258_._5_._peg_._615, 1203258_._5_._peg_._100, 1203258_._5_._peg_._116, 1203258_._5_._peg_._1268, 1203258_._5_._peg_._1305, 1203258_._5_._peg_._422, 1203258_._5_._peg_._616, 1203258_._5_._peg_._2882, 1203258_._5_._peg_._2852, 1203258_._5_._peg_._244, 1203258_._5_._peg_._1873, 1203258_._5_._peg_._1874